Cardiolipin Biosynthesis CL(14:0/24:0/i-24:0/25:0) (SMP0221552)

Organism: Homo sapiens
Category: Metabolite Pathway / Metabolic

Description:
Cardiolipin (CL) is an important component of the inner mitochondrial membrane where it constitutes about 20% of the total lipid composition. It is essential for the optimal function of numerous enzymes that are involved in mitochondrial energy metabolism (Wikipedia). Cardiolipin biosynthesis occurs mainly in the mitochondria, but there also exists an alternative synthesis route for CDP-diacylglycerol that takes place in the endoplasmic reticulum. This second route may supplement this pathway. All membrane-localized enzymes are coloured dark green in the image. First, dihydroxyacetone phosphate (or glycerone phosphate) from glycolysis is used by the cytosolic enzyme glycerol-3-phosphate dehydrogenase [NAD(+)] to synthesize sn-glycerol 3-phosphate. Second, the mitochondrial outer membrane enzyme glycerol-3-phosphate acyltransferase esterifies an acyl-group to the sn-1 position of sn-glycerol 3-phosphate to form 1-acyl-sn-glycerol 3-phosphate (lysophosphatidic acid or LPA). Third, the enzyme 1-acyl-sn-glycerol-3-phosphate acyltransferase converts LPA into phosphatidic acid (PA or 1,2-diacyl-sn-glycerol 3-phosphate) by esterifying an acyl-group to the sn-2 position of the glycerol backbone. PA is then transferred to the inner mitochondrial membrane to continue cardiolipin synthesis. Fourth, magnesium-dependent phosphatidate cytidylyltransferase catalyzes the conversion of PA into CDP-diacylglycerol. Fifth, CDP-diacylglycerol--glycerol-3-phosphate 3-phosphatidyltransferase synthesizes phosphatidylglycerophosphate (PGP). Sixth, phosphatidylglycerophosphatase and protein-tyrosine phosphatase dephosphorylates PGP to form phosphatidylglycerol (PG). Last, cardiolipin synthase catalyzes the synthesis of cardiolipin by transferring a phosphatidyl group from a second CDP-diacylglycerol to PG. It requires a divalent metal cation cofactor.

Reactions among these elements:
1. Dihydroxyacetone phosphate + NADH => Glycerol 3-phosphate + NAD; catalyst: Glycerol-3-phosphate dehydrogenase [NAD(+)], cytoplasmic (GPD1)
2. CDP-DG(14:0/18:1(9Z)) + Glycerol 3-phosphate => PGP(14:0/18:1(9Z)) + Cytidine monophosphate; catalyst: CDP-diacylglycerol--glycerol-3-phosphate 3-phosphatidyltransferase, mitochondrial
3. Tetradecanoyl-CoA  + Glycerol 3-phosphate => Coenzyme A + LysoPA(14:0/0:0); catalyst: Glycerol-3-phosphate acyltransferase (GPAM), glycerol-3-phosphate acyltransferase
4. LysoPA(14:0/0:0) + Oleoyl-CoA => Coenzyme A + PA(14:0/18:1(9Z)); catalyst: 1-Acyl-sn-glycerol-3-phosphate acyltransferase epsilon

Proteins:
Glycerol-3-phosphate dehydrogenase [NAD(+)], cytoplasmic (GPD1, P21695); 1-Acyl-sn-glycerol-3-phosphate acyltransferase epsilon (AGPAT5, Q9NUQ2); Phosphatidate cytidylyltransferase 2 (CDS2, O95674); CDP-diacylglycerol--glycerol-3-phosphate 3-phosphatidyltransferase, mitochondrial (PGS1, Q32NB8); Phosphatidylglycerophosphatase and protein-tyrosine phosphatase 1 (PTPMT1, Q8WUK0); Cardiolipin synthase (CRLS1, Q9UJA2); Glycerol-3-phosphate acyltransferase

Genes in the diagram:
GPAM

Metabolites:
CDP-DG(14:0/18:1(9Z)); Coenzyme A; Cytidine monophosphate; Cytidine triphosphate; Dihydroxyacetone phosphate; Glycerol 3-phosphate; Hydrogen Ion; LysoPA(14:0/0:0); NAD; NADH; Oleoyl-CoA; PA(14:0/18:1(9Z)); PG(16:0/16:0); PGP(14:0/18:1(9Z)); Phosphate; Pyrophosphate; Tetradecanoyl-CoA ; Water

References:
PMID 16678169, PMID 21173190, PMID 22409430, PMID 18238778, PMID 16460752, PMID 24549054, PMID 7772607, PMID 14702039, PMID 17974005